De Novo Triacylglycerol Biosynthesis TG(i-21:0/i-16:0/21:0) (SMP0041356, PW042260)

Organism: Homo sapiens
Category: Metabolite Pathway / Metabolic

Description:
A triglyceride (TG, triacylglycerol, TAG, or triacylglyceride) is an ester derived from glycerol and three fatty acids. Triglycerides are the main constituents of body fat in humans and other animals, as well as vegetable fat. They are also present in the blood to enable the bidirectional transference of adipose fat and blood glucose from the liver, and are a major component of human skin oils. (Wikipedia) De novo biosynthesis of triglycerides is also known as the phosphatidic acid pathway, and it is mainly associated with the liver and adipose tissue. All membrane-localized enzymes are coloured dark green in the image. First, dihydroxyacetone phosphate (or glycerone phosphate) from glycolysis is used by the cytosolic enzyme glycerol-3-phosphate dehydrogenase [NAD(+)] to synthesize sn-glycerol 3-phosphate. Second, the mitochondrial outer membrane enzyme glycerol-3-phosphate acyltransferase esterifies an acyl-group to the sn-1 position of sn-glycerol 3-phosphate to form 1-acyl-sn-glycerol 3-phosphate (lysophosphatidic acid or LPA). The next three steps are localized to the endoplasmic reticulum membrane. The enzyme 1-acyl-sn-glycerol-3-phosphate acyltransferase converts LPA into phosphatidic acid (1,2-diacyl-sn-glycerol 3-phosphate) by esterifying an acyl-group to the sn-2 position of the glycerol backbone. Next, magnesium-dependent phosphatidate phosphatase catalyzes the conversion of phosphatidic acid into diacylglycerol. Last, the enzyme diacylglycerol O-acyltransferase synthesizes triacylglycerol from diacylglycerol and a fatty acyl-CoA.

Steps:
1. NADH + Dihydroxyacetone phosphate + Hydrogen Ion => NAD + Glycerol 3-phosphate; catalyst: Glycerol-3-phosphate dehydrogenase [NAD(+)], cytoplasmic (GPD1)
2. Isoheneicosanoyl-CoA + Glycerol 3-phosphate => Coenzyme A + LPA(i-21:0/0:0); catalyst: Glycerol-3-phosphate acyltransferase 1, mitochondrial (GPAM)
3. Isohexadecanoyl-CoA + LPA(i-21:0/0:0) => Coenzyme A + PA(i-21:0/i-16:0); catalyst: 1-acyl-sn-glycerol-3-phosphate acyltransferase alpha (AGPAT1)
4. PA(i-21:0/i-16:0) + Water => DG(i-21:0/i-16:0/0:0) + Phosphate; catalyst: Phosphatidate phosphatase LPIN1 (LPIN1)
5. DG(i-21:0/i-16:0/0:0) + Heneicosanoyl-CoA => Coenzyme A + TG(i-21:0/i-16:0/21:0); catalyst: Diacylglycerol O-acyltransferase 1 (DGAT1)

Linked pathways:
Glycolysis via Dihydroxyacetone phosphate

Proteins:
Glycerol-3-phosphate acyltransferase 1, mitochondrial (GPAM, Q9HCL2); Glycerol-3-phosphate dehydrogenase [NAD(+)], cytoplasmic (GPD1, P21695); 1-acyl-sn-glycerol-3-phosphate acyltransferase alpha (AGPAT1, Q99943); Diacylglycerol O-acyltransferase 1 (DGAT1, O75907); Phosphatidate phosphatase LPIN1 (LPIN1, Q14693)

Metabolites:
Coenzyme A; DG(i-21:0/i-16:0/0:0); Dihydroxyacetone phosphate; Glycerol 3-phosphate; Heneicosanoyl-CoA; Hydrogen Ion; Isoheneicosanoyl-CoA; Isohexadecanoyl-CoA; LPA(i-21:0/0:0); NAD; NADH; PA(i-21:0/i-16:0); Phosphate; TG(i-21:0/i-16:0/21:0); Water

References:
PMID 18238778, PMID 21873652, PMID 16214399, PMID 8944226, PMID 24549054, PMID 7772607, PMID 14702039, PMID 17974005